GCF_020709315.1 (pascalaldo/bigg_models_data): Transport of unknown mechanism
Organism: an organism or community that the file does not name
5 reactions.
The model file names no subsystems; reactions are grouped by the subsystem or pathway that their identifiers have in BiGG, VMH, KEGG or MetaCyc, so a group may be only a fragment of its pathway.

1. DH23t
   2,3-Dihydroxybenzoate [cytosol] + H+ [cytosol] → 2,3-dihydroxybenzoate [extracellular space]

Boundary reactions, cytosol, both ways: Biotin.

Boundary reactions, extracellular space, leaves the system: Hydroxylamine.

Boundary reactions, extracellular space, both ways: Thiamin; Trimethylamine.